Arginine and proline metabolism in Salmonella enterica subsp enterica serovar 4512i str CVM23701
Subsystem of AGORA2 Salmonella enterica subsp enterica serovar 4512i str CVM23701, a genome-scale metabolic model of Salmonella enterica subsp enterica serovar 4512i str CVM23701, version 2.01. It holds 45 reactions and 75 genes.

1. 1-Pyrroline-4-hydroxy-2-carboxylate aminohydrolase (decyclizing) (1P4H2CBXLAH), EC 3.5.4.22
   1-Pyrroline-4-hydroxy-2-carboxylate + H2O + H+ <-> 2,5-Dioxopentanoate + Ammonium  (cytosol)
   Genes: SE451236_RS08185

2. 5-deoxyadenosine nuclosidase (5DOAN)
   5-Deoxyadenosine + H2O -> 5-deoxyribose + Adenine  (cytosol)

3. acetylglutamate kinase (ACGK), EC 2.7.2.8
   N-acetyl-L-glutamate(2-) + ATP -> N-acetyl-L-gamma-glutamyl phosphate(3-) + ADP  (cytosol)
   Genes: (SE451236_RS00280 or WP_001068659.1) or (WP_001068659.1 or SE451236_RS00280)

4. acetylornithine transaminase (ACOTA), EC 2.6.1.11
   N(2)-acetyl-L-ornithine + 2-Oxoglutarate <-> 2-acetamido-5-oxopentanoate + L-glutamate  (cytosol)
   Genes: SE451236_RS03550

5. glutamate 5-kinase (GLU5K), EC 2.7.2.11
   ATP + L-glutamate -> ADP + L-Glutamate 5-phosphate  (cytosol)
   Genes: (WP_001285275.1 or SE451236_RS07700) or (WP_000120647.1 or SE451236_RS22505 or WP_001001853.1)

6. Glutamate-5-semialdehyde dehydrogenase, reversible (G5SDr), EC 1.2.1.41
   L-Glutamate 5-phosphate + H+ + NADPH <-> L-Glutamate 5-semialdehyde + NADP+ + phosphate  (cytosol)
   Genes: SE451236_RS07705

7. Adenosylmethionine Decarboxylase (ADMDC), EC 4.1.1.50
   S-Adenosyl-L-methionine + H+ -> S-Adenosylmethioninamine + CO2  (cytosol)
   Genes: SE451236_RS06895

8. allophanate hydrolase (ALPHNH), EC 3.5.1.54
   Allophanate + H2O + 3 H+ -> 2 CO2 + 2 Ammonium  (cytosol)
   Genes: SE451236_RS09660 and SE451236_RS09665

9. amidase (AMID), EC 3.5.1.4
   4-Guanidinobutanamide + H2O -> 4-Guanidinobutanoate + Ammonium  (cytosol)
   Genes: SE451236_RS07635 or SE451236_RS09245

10. 4-Guanidinobutanoate amidinohydrolase (4GBTAH)
   4-Guanidinobutanoate + H2O <-> 4-Aminobutanoate + Urea  (cytosol)
   Genes: WP_001180690.1 or SE451236_RS22950

11. L-Arginine:glycine amidinotransferase (ARGAMDTR)
   4-Aminobutanoate + L-arginine <-> 4-Guanidinobutanoate + Ornithine  (cytosol)
   Genes: SE451236_RS00340 or SE451236_RS06090 or SE451236_RS18755 or WP_000130175.1

12. amidase (AMID2), EC 3.5.1.4
   H2O + 2-Phenylacetamide -> Ammonium + phenylacetate  (cytosol)
   Genes: SE451236_RS09245 or SE451236_RS07635

13. amidase (AMID4), EC 3.5.1.4
   Acetamide + H2O -> Acetate + Ammonium  (cytosol)
   Genes: SE451236_RS09245 or SE451236_RS07635

14. amidase (AMID5), EC 3.5.1.4
   Acrylamide + H2O -> acrylate + Ammonium  (cytosol)
   Genes: SE451236_RS09245 or SE451236_RS07635

15. Arginine deiminase (ARGDA), EC 3.5.3.6
   L-arginine + H2O -> L-citrulline + Ammonium  (cytosol)
   Genes: (WP_000410846.1 or SE451236_RS05375) or (SE451236_RS05375 or WP_000410846.1)

16. arginine decarboxylase (ARGDC), EC 4.1.1.19
   L-arginine + H+ -> agmatinium(2+) + CO2  (cytosol)
   Genes: SE451236_RS04520 or SE451236_RS21720 or (WP_001278579.1 or WP_000978690.1)

17. agmatinase (AGMT), EC 3.5.3.11
   agmatinium(2+) + H2O -> Putrescine + Urea  (cytosol)
   Genes: SE451236_RS21675 or WP_000105550.1

18. Spermidine:putrescine 4-aminobutyltransferase (PSCNABT)
   Putrescine + Spermidine <-> trimethylenediaminium + Homospermidine  (cytosol)
   Genes: SE451236_RS00390 or WP_000197217.1 or SE451236_RS02770

19. Putrescine:putrescine 4-aminobutyltransferase (ammonia-forming) (PTRCABT)
   2 Putrescine <-> Homospermidine + Ammonium  (cytosol)
   Genes: SE451236_RS02770 or WP_000197217.1 or SE451236_RS00390

20. Putrescine Transaminase (PTRCTA), EC 2.6.1.29
   2-Oxoglutarate + Putrescine -> 4-Aminobutanal + L-glutamate  (cytosol)
   Genes: WP_000581214.1 or SE451236_RS22385

21. Arginine racemase (ARGR)
   L-arginine <-> D-arginine  (cytosol)
   Genes: SE451236_RS00985 or SE451236_RS18310

22. Arginine succinyltransferase (AST), EC 2.3.1.109
   L-arginine + Succinyl-CoA -> CoA + H+ + N2-Succinyl-L-arginine  (cytosol)
   Genes: SE451236_RS12540 or WP_001263889.1

23. Succinylarginine dihydrolase (SADH), EC 2.6.1.69
   2 H2O + 2 H+ + N2-Succinyl-L-arginine -> CO2 + 2 Ammonium + N2-Succinyl-L-ornithine  (cytosol)
   Genes: (WP_000123952.1 or SE451236_RS12550) or (SE451236_RS05375 or WP_000410846.1)

24. Succinylornithine transaminase (SOTA), EC 2.6.1.81
   2-Oxoglutarate + N2-Succinyl-L-ornithine -> L-glutamate + N2-Succinyl-L-glutamate 5-semialdehyde  (cytosol)
   Genes: SE451236_RS12535

25. Succinylglutamic semialdehyde dehydrogenase (SGSAD), EC 1.2.1.71
   H2O + NAD+ + N2-Succinyl-L-glutamate 5-semialdehyde -> 2 H+ + NADH + N2-Succinyl-L-glutamate  (cytosol)
   Genes: SE451236_RS12545

26. Succinylglutamate desuccinylase (SGDS), EC 3.5.1.96
   H2O + N2-Succinyl-L-glutamate -> L-glutamate + Succinate  (cytosol)
   Genes: (WP_000368454.1 or SE451236_RS12555) or (WP_000368454.1 or SE451236_RS12555)

27. Carbamate kinase (CBMKr), EC 2.7.2.2
   ATP + CO2 + Ammonium <-> ADP + Carbamoyl phosphate + 2 H+  (cytosol)
   Genes: WP_000428751.1 or SE451236_RS05370 or SE451236_RS08755 or WP_000855337.1

28. N-acetylornithine carbamoyltransferase (ACOCT), EC 2.1.3.9
   N(2)-acetyl-L-ornithine + Carbamoyl phosphate -> N-Acetyl-L-citrulline + phosphate  (cytosol)
   Genes: WP_000593016.1 or WP_000098655.1 or WP_000087323.1 or SE451236_RS18760 or WP_001103265.1 or SE451236_RS21665

29. Creatinine iminohydrolase (CRTNIH)
   creatinine + H2O + H+ <-> N-Methylhydantoin + Ammonium  (cytosol)
   Genes: WP_001176284.1 or SE451236_RS14620

30. Diamine oxidase (DAMNO)
   1,5-Diaminopentane + H2O + O2 -> 5-Aminopentanal + Hydrogen peroxide + Ammonium  (cytosol)
   Genes: WP_001094307.1

31. L-Erythro-4-Hydroxyglutamate:2-Oxoglutarate Aminotransferase (EHGLAT), EC 2.6.1.1
   2-Oxoglutarate + erythro-4-hydroxy-L-glutamate(1-) -> 4-hydroxy-2-oxoglutarate(2-) + L-glutamate  (cytosol)
   Genes: SE451236_RS10915 or WP_000462653.1

32. 2-dehydro-3-deoxy-phosphogluconate aldolase (DDPGA), EC 4.1.2.14
   4-hydroxy-2-oxoglutarate(2-) <-> glyoxylate + Pyruvate  (cytosol)
   Genes: (SE451236_RS15495 and (SE451236_RS02055 or SE451236_RS15495 or SE451236_RS05275)) or (SE451236_RS05275 or SE451236_RS15495 or SE451236_RS02055)

33. gamma-glutamyl-gamma aminobutyric acid dehydrogenase (GGGABADr), EC 1.2.1.-
   gamma-glutamyl-gamma-butyraldehyde + H2O + NADP+ <-> gamma-glutamyl-gamma aminobutyric acid + 2 H+ + NADPH  (cytosol)
   Genes: SE451236_RS03200 or WP_001289141.1 or WP_000799940.1

34. Gamma-glutamyl-gamma aminobutyric acid dehydrogenase, NAD (GGGABARr), EC 1.2.1.-
   gamma-glutamyl-gamma-butyraldehyde + H2O + NAD+ <-> gamma-glutamyl-gamma aminobutyric acid + 2 H+ + NADH  (cytosol)
   Genes: SE451236_RS03200 or WP_000799940.1 or WP_001289141.1

35. S-Adenosyl-L-methionine:[myelin-basic-protein]-arginine N-omega methyltransferase (MBPAOMT)
   S-Adenosyl-L-methionine + [Myeline basic protein] L-arginine <-> S-Adenosyl-L-homocysteine + H+ + [Myeline basic protein] N(omega)-methyl-L-arginine  (cytosol)
   Genes: WP_000095958.1

36. N-Methylputrescine Hydrolase (MPH)
   H2O + N-methylputrescinium(2+) + O2 -> 4-Methylaminobutanal + Hydrogen peroxide + Ammonium  (cytosol)
   Genes: WP_001094307.1

37. methylthioadenosine nucleosidase (MTAN), EC 3.2.2.16
   5-Methylthioadenosine + H2O -> 5-Methylthio-D-ribose + Adenine  (cytosol)
   Genes: SE451236_RS07105 and SE451236_RS07105

38. L-ProlineNADP+ 5-oxidoreductase (P5CRyr), EC 1.5.1.2
   NADP+ + L-proline <-> 1-Pyrroline-5-carboxylate + 2 H+ + NADPH  (cytosol)
   Genes: SE451236_RS08030 or WP_000412195.1

39. L-ProlineNAD+ 5-Oxidoreductase (PRO1x), EC 1.5.1.2, 1.5.99.8
   NAD+ + L-proline -> 1-Pyrroline-5-carboxylate + 2 H+ + NADH  (cytosol)
   Genes: WP_000412195.1 or SE451236_RS08030

40. Proline Dehydrogenase (PROD2), EC 1.5.-.-, 1.5.99.8
   FAD + L-proline -> 1-Pyrroline-5-carboxylate + FADH2 + H+  (cytosol)
   Genes: SE451236_RS11580

41. Proline dehydrogenase (trans-4-Hydroxy-L-proline) (PROD3), EC 1.5.99.8
   trans-4-hydroxy-L-proline + FAD <-> L-1-Pyrroline-3-hydroxy-5-carboxylate + FADH2 + H+  (cytosol)
   Genes: SE451236_RS11580

42. Glutathionylspermidine amidase (GSPMDA), EC 3.5.1.78
   Glutathionylspermidine + H2O -> Reduced glutathione + Spermidine  (cytosol)
   Genes: SE451236_RS21985

43. Glutathionylspermidine synthetase (GSPMDS), EC 6.3.1.8
   ATP + Reduced glutathione + Spermidine -> ADP + Glutathionylspermidine + H+ + phosphate  (cytosol)
   Genes: SE451236_RS21985 or WP_000943932.1 or WP_000442833.1

44. Spermidine acetyltransferase (SPMDAT1), EC 2.3.1.57
   Acetyl-CoA + Spermidine -> N(1)-acetylspermidinium(2+) + CoA + H+  (cytosol)
   Genes: SE451236_RS13530 or WP_000199997.1

45. Spermidine acetyltransferase (N8) (SPMDAT2), EC 2.3.1.57, 2.6.1.29
   Acetyl-CoA + Spermidine -> CoA + H+ + N(8)-acetylspermidinium(2+)  (cytosol)
   Genes: SE451236_RS13530 or WP_000199997.1